# De Novo Triacylglycerol Biosynthesis TG(14:1(9Z)/20:4(8Z,11Z,14Z,17Z)/18:1(9Z)) (SMP0021103, PW021978)

Organism: Homo sapiens
Category: Metabolic

## Description
A triglyceride (TG, triacylglycerol, TAG, or triacylglyceride) is an ester derived from glycerol and three fatty acids. Triglycerides are the main constituents of body fat in humans and other animals, as well as vegetable fat. They are also present in the blood to enable the bidirectional transference of adipose fat and blood glucose from the liver, and are a major component of human skin oils. (Wikipedia) De novo biosynthesis of triglycerides is also known as the phosphatidic acid pathway, and it is mainly associated with the liver and adipose tissue. All membrane-localized enzymes are coloured dark green in the image. First, dihydroxyacetone phosphate (or glycerone phosphate) from glycolysis is used by the cytosolic enzyme glycerol-3-phosphate dehydrogenase [NAD(+)] to synthesize sn-glycerol 3-phosphate. Second, the mitochondrial outer membrane enzyme glycerol-3-phosphate acyltransferase esterifies an acyl-group to the sn-1 position of sn-glycerol 3-phosphate to form 1-acyl-sn-glycerol 3-phosphate (lysophosphatidic acid or LPA). The next three steps are localized to the endoplasmic reticulum membrane. The enzyme 1-acyl-sn-glycerol-3-phosphate acyltransferase converts LPA into phosphatidic acid (1,2-diacyl-sn-glycerol 3-phosphate) by esterifying an acyl-group to the sn-2 position of the glycerol backbone. Next, magnesium-dependent phosphatidate phosphatase catalyzes the conversion of phosphatidic acid into diacylglycerol. Last, the enzyme diacylglycerol O-acyltransferase synthesizes triacylglycerol from diacylglycerol and a fatty acyl-CoA.

## Proteins
Glycerol-3-phosphate acyltransferase 1, mitochondrial (GPAM, Q9HCL2); Glycerol-3-phosphate dehydrogenase [NAD(+)], cytoplasmic (GPD1, P21695); 1-acyl-sn-glycerol-3-phosphate acyltransferase alpha (AGPAT1, Q99943); Diacylglycerol O-acyltransferase 1 (DGAT1, O75907); Phosphatidate phosphatase LPIN1 (LPIN1, Q14693)

## Metabolites
Coenzyme A; DG(14:1(9Z)/20:4(8Z,11Z,14Z,17Z)/0:0); Dihydroxyacetone phosphate; Eicosatetraenoyl-CoA; Glycerol 3-phosphate; Hydrogen Ion; LPA(14:1(9Z)/0:0); Myristoleoyl-CoA; NAD; NADH; Oleoyl-CoA; PA(14:1(9Z)/20:4(8Z,11Z,14Z,17Z)); Phosphate; TG(14:1(9Z)/20:4(8Z,11Z,14Z,17Z)/18:1(9Z)); Water

## Steps
1. NADH + Dihydroxyacetone phosphate + Hydrogen Ion => NAD + Glycerol 3-phosphate; enzyme: Glycerol-3-phosphate dehydrogenase [NAD(+)], cytoplasmic (GPD1)
2. Myristoleoyl-CoA + Glycerol 3-phosphate => Coenzyme A + LPA(14:1(9Z)/0:0); enzyme: Glycerol-3-phosphate acyltransferase 1, mitochondrial (GPAM)
3. LPA(14:1(9Z)/0:0) + Eicosatetraenoyl-CoA => Coenzyme A + PA(14:1(9Z)/20:4(8Z,11Z,14Z,17Z)); enzyme: 1-acyl-sn-glycerol-3-phosphate acyltransferase alpha (AGPAT1)
4. Water + PA(14:1(9Z)/20:4(8Z,11Z,14Z,17Z)) => DG(14:1(9Z)/20:4(8Z,11Z,14Z,17Z)/0:0) + Phosphate; enzyme: Phosphatidate phosphatase LPIN1 (LPIN1)
5. Oleoyl-CoA + DG(14:1(9Z)/20:4(8Z,11Z,14Z,17Z)/0:0) => Coenzyme A + TG(14:1(9Z)/20:4(8Z,11Z,14Z,17Z)/18:1(9Z)); enzyme: Diacylglycerol O-acyltransferase 1 (DGAT1)

## Linked pathways
Glycolysis via Dihydroxyacetone phosphate

## References
PMID 18238778, PMID 21873652, PMID 16214399, PMID 8944226, PMID 24549054, PMID 7772607, PMID 14702039, PMID 17974005